AGORA2 Acinetobacter baumannii ABNIH14: Fatty acid oxidation
Organism: Acinetobacter baumannii ABNIH14
8 reactions and 11 genes.

- Acetyl-CoA + Butanoyl-CoA <-> 3-Oxohexanoyl-CoA + CoA in the cytosol. acetyl-CoA C-acyltransferase (butanoyl-CoA) (r) (EC 2.3.1.16), encoded by (ABNIH14_RS38840 or ABNIH14_RS38600 or ABNIH14_RS23060 or ABNIH14_RS23105 or ABNIH14_RS31185) or (ABNIH14_RS25315 or ABNIH14_RS24650 or ABNIH14_RS38600 or ABNIH14_RS23060 or ABNIH14_RS38840 or ABNIH14_RS25510 or ABNIH14_RS31185 or ABNIH14_RS23105). MetaNetX MNXR343.
- Acetyl-CoA + Hexanoyl-CoA (n-C6:0CoA) <-> 3-Oxooctanoyl-CoA + CoA in the cytosol. acetyl-CoA C-acyltransferase (hexanoyl-CoA) (r) (EC 2.3.1.16), encoded by ABNIH14_RS31185 or ABNIH14_RS23105 or ABNIH14_RS23060 or ABNIH14_RS38600 or ABNIH14_RS38840. MetaNetX MNXR344.
- Acetyl-CoA + Octanoyl-CoA (n-C8:0CoA) <-> 3-Oxodecanoyl-CoA + CoA in the cytosol. acetyl-CoA C-acyltransferase (octanoyl-CoA) (r) (EC 2.3.1.16), encoded by ABNIH14_RS23105 or ABNIH14_RS31185 or ABNIH14_RS38600 or ABNIH14_RS23060 or ABNIH14_RS38840. MetaNetX MNXR345.
- Acetyl-CoA + Decanoyl-CoA (n-C10:0CoA) <-> 3-Oxododecanoyl-CoA + CoA in the cytosol. acetyl-CoA C-acyltransferase (decanoyl-CoA) (r) (EC 2.3.1.16), encoded by ABNIH14_RS38840 or ABNIH14_RS23060 or ABNIH14_RS38600 or ABNIH14_RS31185 or ABNIH14_RS23105. MetaNetX MNXR346.
- Acetyl-CoA + Dodecanoyl-CoA (n-C12:0CoA) <-> 3-Oxotetradecanoyl-CoA + CoA in the cytosol. acetyl-CoA C-acyltransferase (dodecanoyl-CoA) (r) (EC 2.3.1.16), encoded by ABNIH14_RS31185 or ABNIH14_RS23105 or ABNIH14_RS38600 or ABNIH14_RS23060 or ABNIH14_RS38840. MetaNetX MNXR347.
- Acetyl-CoA + Tetradecanoyl-CoA (n-C14:0CoA) <-> 3-oxopalmitoyl-CoA(4-) + CoA in the cytosol. acetyl-CoA C-acyltransferase (tetradecanoyl-CoA) (r) (EC 2.3.1.16), encoded by ABNIH14_RS38840 or ABNIH14_RS38600 or ABNIH14_RS23060 or ABNIH14_RS23105 or ABNIH14_RS31185. MetaNetX MNXR348.
- acyl carrier protein + Acetyl-CoA <-> Acetyl-ACP + CoA in the cytosol. Acetyl Coenzyme A Acp Transacylase (EC 2.3.1.38), encoded by unknown gene and ABNIH14_RS31085. MetaNetX MNXR35617.
- acyl carrier protein + Malonyl-CoA <-> CoA + Malonyl-[acyl-carrier protein] in the cytosol. Malonyl Coenzyme A-Acp Transacylase (EC 2.3.1.85), encoded by ABNIH14_RS28410 or ABNIH14_RS35315. MetaNetX MNXR35619.

Genes: ABNIH14_RS38840, ABNIH14_RS38600, ABNIH14_RS23060, ABNIH14_RS23105, ABNIH14_RS31185, ABNIH14_RS25315, ABNIH14_RS24650, ABNIH14_RS25510, ABNIH14_RS31085, ABNIH14_RS28410, ABNIH14_RS35315